Cardiolipin Biosynthesis CL(18:2(9Z,12Z)/22:6(4Z,7Z,10Z,13Z,16Z,19Z)/18:4(6Z,9Z,12Z,15Z)/18:1(9Z)) (PW257579)

Organism: Homo sapiens
Category: Metabolic

Reactions among these elements
1. Dihydroxyacetone phosphate + NADH => Glycerol 3-phosphate + NAD; catalyst: Glycerol-3-phosphate dehydrogenase [NAD(+)], cytoplasmic (GPD1)
2. Linoleoyl-CoA + Glycerol 3-phosphate => Coenzyme A + LysoPA(18:2(9Z,12Z)/0:0); catalyst: Glycerol-3-phosphate acyltransferase (GPAM), glycerol-3-phosphate acyltransferase
3. LysoPA(18:2(9Z,12Z)/0:0) + Docosahexaenoyl-CoA => PA(18:2(9Z,12Z)/22:6(4Z,7Z,10Z,13Z,16Z,19Z)) + Coenzyme A; catalyst: 1-Acyl-sn-glycerol-3-phosphate acyltransferase epsilon (AGPAT5)
4. Cytidine triphosphate + PA(18:2(9Z,12Z)/22:6(4Z,7Z,10Z,13Z,16Z,19Z)) => Pyrophosphate + CDP-DG(18:2(9Z,12Z)/22:6(4Z,7Z,10Z,13Z,16Z,19Z)); catalyst: Phosphatidate cytidylyltransferase 2 (CDS2)
5. CDP-DG(18:2(9Z,12Z)/22:6(4Z,7Z,10Z,13Z,16Z,19Z)) + Glycerol 3-phosphate => PGP(18:2(9Z,12Z)/22:6(4Z,7Z,10Z,13Z,16Z,19Z)) + Cytidine monophosphate; catalyst: CDP-diacylglycerol--glycerol-3-phosphate 3-phosphatidyltransferase, mitochondrial (PGS1)

Proteins
Glycerol-3-phosphate dehydrogenase [NAD(+)], cytoplasmic (GPD1, P21695); 1-Acyl-sn-glycerol-3-phosphate acyltransferase epsilon (AGPAT5, Q9NUQ2); Phosphatidate cytidylyltransferase 2 (CDS2, O95674); CDP-diacylglycerol--glycerol-3-phosphate 3-phosphatidyltransferase, mitochondrial (PGS1, Q32NB8); Phosphatidylglycerophosphatase and protein-tyrosine phosphatase 1 (PTPMT1, Q8WUK0); Cardiolipin synthase (CRLS1, Q9UJA2); Glycerol-3-phosphate acyltransferase

Genes in the diagram
GPAM

Metabolites
CDP-DG(18:2(9Z,12Z)/22:6(4Z,7Z,10Z,13Z,16Z,19Z)); Coenzyme A; Cytidine monophosphate; Cytidine triphosphate; Dihydroxyacetone phosphate; Docosahexaenoyl-CoA; Glycerol 3-phosphate; Hydrogen Ion; Linoleoyl-CoA; LysoPA(18:2(9Z,12Z)/0:0); NAD; NADH; PA(18:2(9Z,12Z)/22:6(4Z,7Z,10Z,13Z,16Z,19Z)); PG(16:0/16:0); PGP(18:2(9Z,12Z)/22:6(4Z,7Z,10Z,13Z,16Z,19Z)); Phosphate; Pyrophosphate; Water

Summary
Cardiolipin (CL) is an important component of the inner mitochondrial membrane where it constitutes about 20% of the total lipid composition. It is essential for the optimal function of numerous enzymes that are involved in mitochondrial energy metabolism (Wikipedia). Cardiolipin biosynthesis occurs mainly in the mitochondria, but there also exists an alternative synthesis route for CDP-diacylglycerol that takes place in the endoplasmic reticulum. This second route may supplement this pathway. All membrane-localized enzymes are coloured dark green in the image. First, dihydroxyacetone phosphate (or glycerone phosphate) from glycolysis is used by the cytosolic enzyme glycerol-3-phosphate dehydrogenase [NAD(+)] to synthesize sn-glycerol 3-phosphate. Second, the mitochondrial outer membrane enzyme glycerol-3-phosphate acyltransferase esterifies an acyl-group to the sn-1 position of sn-glycerol 3-phosphate to form 1-acyl-sn-glycerol 3-phosphate (lysophosphatidic acid or LPA). Third, the enzyme 1-acyl-sn-glycerol-3-phosphate acyltransferase converts LPA into phosphatidic acid (PA or 1,2-diacyl-sn-glycerol 3-phosphate) by esterifying an acyl-group to the sn-2 position of the glycerol backbone. PA is then transferred to the inner mitochondrial membrane to continue cardiolipin synthesis. Fourth, magnesium-dependent phosphatidate cytidylyltransferase catalyzes the conversion of PA into CDP-diacylglycerol. Fifth, CDP-diacylglycerol--glycerol-3-phosphate 3-phosphatidyltransferase synthesizes phosphatidylglycerophosphate (PGP). Sixth, phosphatidylglycerophosphatase and protein-tyrosine phosphatase dephosphorylates PGP to form phosphatidylglycerol (PG). Last, cardiolipin synthase catalyzes the synthesis of cardiolipin by transferring a phosphatidyl group from a second CDP-diacylglycerol to PG. It requires a divalent metal cation cofactor.

References
PMID 16678169, PMID 21173190, PMID 22409430, PMID 16460752